Pathway: Metabolic pathways - Xylophilus sp. GOD-11R (part 3 of 8)
KEGG pathway xyg01100
Organism: Xylophilus sp. GOD-11R (Prokaryotes > Bacteria > Betaproteobacteria > Xylophilus)
Derived from the reference map by orthology, which does not show that the pathway is active here.

[Lycopene biosynthesis, geranylgeranyl-PP => lycopene (module M00097, complete in this genome)]
7) 7,9,9'-tricis-Neurosporene <=> 7,9,7',9'-tetracis-Lycopene. Reaction R09658. No gene is listed for this step.
8) 7,9,7',9'-tetracis-Lycopene <=> Lycopene. Reaction R07512. No gene is listed for this step.
9) From the product of step 2: 15-cis-Phytoene <=> all-trans-Phytofluene. 15-cis-Phytoene + Acceptor <=> all-trans-Phytofluene + Reduced acceptor (R09692, EC 1.3.99.28, 1.3.99.29, 1.3.99.31). Catalysed by phytoene desaturase: R9X41_16955.
10) all-trans-Phytofluene <=> all-trans-zeta-Carotene. all-trans-Phytofluene + Acceptor <=> all-trans-zeta-Carotene + Reduced acceptor (R04787, EC 1.3.99.28, 1.3.99.29, 1.3.99.31). Catalysed by phytoene desaturase: R9X41_16955.
11) all-trans-zeta-Carotene <=> all-trans-Neurosporene. all-trans-zeta-Carotene + Reduced acceptor + Oxygen <=> all-trans-Neurosporene + 2 H2O + Acceptor (R04798, EC 1.3.99.26, 1.3.99.28, 1.3.99.31). Catalysed by phytoene desaturase: R9X41_16955.
12) all-trans-Neurosporene <=> Lycopene. all-trans-Neurosporene + Reduced acceptor + Oxygen <=> Lycopene + Acceptor + 2 H2O (R04800, EC 1.3.99.26, 1.3.99.31). Catalysed by phytoene desaturase: R9X41_16955.

[Pyrimidine deoxyribonucleotide biosynthesis, UDP => dTTP (module M00938, complete in this genome)]
1) UDP <=> dUDP. Reaction R02018 (R9X41_18735, R9X41_18740), as in step 7 of module M00053.
2) dUDP <=> dUTP. Reaction R02331 (ndk), as in step 8 of module M00053.
3) dUTP <=> dUMP. dUTP + H2O <=> dUMP + Diphosphate (R02100, EC 3.6.1.23). Catalysed by dUTP diphosphatase: dut (R9X41_05965).
4) dUMP <=> dTMP. dUMP + 5,10-Methylenetetrahydrofolate <=> Dihydrofolate + dTMP (R02101, EC 2.1.1.45). Catalysed by thymidylate synthase: R9X41_04710.
5) dTMP <=> dTDP. ATP + dTMP <=> ADP + dTDP (R02094, EC 2.7.4.9). Catalysed by dTMP kinase: tmk (R9X41_11560).
6) dTDP <=> dTTP. ATP + dTDP <=> ADP + dTTP (R02093, EC 2.7.4.6). Catalysed by nucleoside-diphosphate kinase: ndk.

[Adenine ribonucleotide degradation, AMP => Urate (module M00958, complete in this genome)]
1) AMP <=> IMP. Reaction R00181. No gene is listed for this step.
2) IMP <=> Inosine. IMP + H2O <=> Inosine + Orthophosphate (R01126, EC 3.1.3.5). Catalysed by 5'-nucleotidase: R9X41_04210; 5'/3'-nucleotidase: surE (R9X41_05125).
3) From the substrate of step 1: AMP <=> Adenosine. AMP + H2O <=> Adenosine + Orthophosphate (R00183, EC 3.1.3.5). Catalysed by 5'-nucleotidase: R9X41_04210; 5'/3'-nucleotidase: surE.
4) Adenosine <=> Inosine. Adenosine + H2O <=> Inosine + Ammonia (R01560, EC 3.5.4.4). Catalysed by purine-nucleoside/S-methyl-5'-thioadenosine phosphorylase / adenosine deaminase: pgeF (R9X41_06235).
5) Inosine <=> Hypoxanthine. Inosine + Orthophosphate <=> Hypoxanthine + alpha-D-Ribose 1-phosphate (R01863, EC 2.4.2.1). Catalysed by purine-nucleoside/S-methyl-5'-thioadenosine phosphorylase / adenosine deaminase: pgeF; purine/pyrimidine-nucleoside phosphorylase: R9X41_17825.
6) Hypoxanthine <=> Xanthine. Hypoxanthine + NAD+ + H2O <=> Xanthine + NADH + H+ (R01768, EC 1.17.1.4). Catalysed by xanthine dehydrogenase YagR molybdenum-binding subunit: R9X41_01960, paoC (R9X41_06755), paoC (R9X41_06765), R9X41_07135, paoC (R9X41_13520), paoC (R9X41_17155), R9X41_23070; xanthine dehydrogenase YagS FAD-binding subunit: R9X41_01955, R9X41_06770, R9X41_07130, R9X41_13515, R9X41_17150, R9X41_23065; xanthine dehydrogenase small subunit: xdhA (R9X41_16430); xanthine dehydrogenase large subunit: xdhB (R9X41_16435); xanthine dehydrogenase YagT iron-sulfur-binding subunit: R9X41_01950, paoA (R9X41_06775), R9X41_07125, paoA (R9X41_13510), paoA (R9X41_17145), R9X41_23060.
7) Xanthine <=> Urate. Xanthine + NAD+ + H2O <=> Urate + NADH + H+ (R02103, EC 1.17.1.4). Catalysed by xanthine dehydrogenase YagR molybdenum-binding subunit: R9X41_01960, paoC, R9X41_07135, R9X41_23070; xanthine dehydrogenase YagS FAD-binding subunit: R9X41_01955, R9X41_06770, R9X41_07130, R9X41_13515, R9X41_17150, R9X41_23065; xanthine dehydrogenase small subunit: xdhA; xanthine dehydrogenase large subunit: xdhB; xanthine dehydrogenase YagT iron-sulfur-binding subunit: R9X41_01950, paoA, R9X41_07125, R9X41_23060.

[Guanine ribonucleotide biosynthesis, IMP => GDP,GTP (module M00050, complete in this genome)]
1) IMP <=> Xanthosine 5'-phosphate. IMP + NAD+ + H2O <=> Xanthosine 5'-phosphate + NADH + H+ (R01130, EC 1.1.1.205). Catalysed by IMP dehydrogenase: guaB (R9X41_09715).
2) Xanthosine 5'-phosphate <=> GMP. ATP + Xanthosine 5'-phosphate + Ammonia <=> AMP + Diphosphate + GMP (R01230, EC 6.3.5.2). Catalysed by GMP synthase (glutamine-hydrolysing): guaA (R9X41_09720). Alternatively: ATP + Xanthosine 5'-phosphate + L-Glutamine + H2O <=> AMP + Diphosphate + GMP + L-Glutamate (R01231, EC 6.3.5.2). Catalysed by GMP synthase (glutamine-hydrolysing): guaA.
3) GMP <=> GDP. ATP + GMP <=> ADP + GDP (R00332, EC 2.7.4.8). Catalysed by guanylate kinase: gmk (R9X41_17530).
4) GDP <=> GTP. ATP + GDP <=> ADP + GTP (R00330, EC 2.7.4.6). Catalysed by nucleoside-diphosphate kinase: ndk.

[Pyrimidine ribonucleotide biosynthesis, UMP => UDP/UTP,CDP/CTP (module M00052, complete in this genome)]
1) UMP <=> UDP. ATP + UMP <=> ADP + UDP (R00158, EC 2.7.4.22). Catalysed by uridylate kinase: pyrH (R9X41_08590).
2) UDP <=> UTP. ATP + UDP <=> ADP + UTP (R00156, EC 2.7.4.6). Catalysed by nucleoside-diphosphate kinase: ndk.
3) UTP <=> CTP. ATP + UTP + Ammonia <=> ADP + Orthophosphate + CTP (R00571, EC 6.3.4.2). Catalysed by CTP synthase: R9X41_05955. Alternatively: ATP + UTP + L-Glutamine + H2O <=> ADP + Orthophosphate + CTP + L-Glutamate (R00573, EC 6.3.4.2). Catalysed by CTP synthase: R9X41_05955.
4) CTP <=> CDP. ATP + CDP <=> ADP + CTP (R00570, EC 2.7.4.6). Catalysed by nucleoside-diphosphate kinase: ndk.

[Pentose phosphate pathway, non-oxidative phase, fructose-6P => ribose-5P (module M00007, complete in this genome)]
1) D-Fructose 6-phosphate + D-Glyceraldehyde 3-phosphate <=> D-Erythrose 4-phosphate + D-Xylulose 5-phosphate (R01067, EC 2.2.1.1). Catalysed by transketolase: tkt (R9X41_00070), R9X41_05385, R9X41_05390, R9X41_07410, R9X41_07415.
2) D-Erythrose 4-phosphate + D-Fructose 6-phosphate <=> Sedoheptulose 7-phosphate + D-Glyceraldehyde 3-phosphate. Sedoheptulose 7-phosphate + D-Glyceraldehyde 3-phosphate <=> D-Erythrose 4-phosphate + D-Fructose 6-phosphate (R08575, EC 2.2.1.2). Catalysed by transaldolase: tal (R9X41_02465).
3) Sedoheptulose 7-phosphate + D-Glyceraldehyde 3-phosphate <=> D-Ribose 5-phosphate + D-Xylulose 5-phosphate (R01641, EC 2.2.1.1). Catalysed by transketolase: tkt, R9X41_05385, R9X41_05390, R9X41_07410, R9X41_07415.
4) D-Xylulose 5-phosphate <=> D-Ribulose 5-phosphate. D-Ribulose 5-phosphate <=> D-Xylulose 5-phosphate (R01529, EC 5.1.3.1). Catalysed by ribulose-phosphate 3-epimerase: rpe (R9X41_01050).
5) D-Ribulose 5-phosphate <=> D-Ribose 5-phosphate. D-Ribose 5-phosphate <=> D-Ribulose 5-phosphate (R01056, EC 5.3.1.6). Catalysed by ribose 5-phosphate isomerase A: rpiA (R9X41_07435); ribose 5-phosphate isomerase B: rpiB (R9X41_01365).

[Coenzyme A biosynthesis, pantothenate => CoA (module M00120, complete in this genome)]
1) Pantothenate <=> D-4'-Phosphopantothenate. ATP + Pantothenate <=> ADP + D-4'-Phosphopantothenate (R03018, EC 2.7.1.33). Catalysed by type III pantothenate kinase: R9X41_03900.
2) D-4'-Phosphopantothenate <=> (R)-4'-Phosphopantothenoyl-L-cysteine. CTP + D-4'-Phosphopantothenate + L-Cysteine <=> CMP + Diphosphate + (R)-4'-Phosphopantothenoyl-L-cysteine (R04231, EC 6.3.2.5). Catalysed by phosphopantothenoylcysteine decarboxylase / phosphopantothenate---cysteine ligase: coaBC (R9X41_05960).
3) (R)-4'-Phosphopantothenoyl-L-cysteine <=> Pantetheine 4'-phosphate. (R)-4'-Phosphopantothenoyl-L-cysteine <=> Pantetheine 4'-phosphate + CO2 (R03269, EC 4.1.1.36). Catalysed by phosphopantothenoylcysteine decarboxylase / phosphopantothenate---cysteine ligase: coaBC.
4) Pantetheine 4'-phosphate <=> Dephospho-CoA. ATP + Pantetheine 4'-phosphate <=> Diphosphate + Dephospho-CoA (R03035, EC 2.7.7.3). Catalysed by pantetheine-phosphate adenylyltransferase: coaD (R9X41_20985).
5) Dephospho-CoA <=> CoA. ATP + Dephospho-CoA <=> ADP + CoA (R00130, EC 2.7.1.24). Catalysed by dephospho-CoA kinase: coaE (R9X41_03125).

[Biotin biosynthesis, pimeloyl-ACP/CoA => biotin (module M00123, complete in this genome)]
1) Pimeloyl-[acyl-carrier protein] <=> 8-Amino-7-oxononanoate. Pimeloyl-[acyl-carrier protein] + L-Alanine <=> 8-Amino-7-oxononanoate + Acyl-carrier protein + CO2 (R10124, EC 2.3.1.47). Catalysed by 8-amino-7-oxononanoate synthase: R9X41_10150, R9X41_11615.
2) New starting compound: Pimeloyl-CoA <=> 8-Amino-7-oxononanoate. Pimeloyl-CoA + L-Alanine <=> 8-Amino-7-oxononanoate + CoA + CO2 (R03210, EC 2.3.1.47). Catalysed by 8-amino-7-oxononanoate synthase: R9X41_10150, R9X41_11615.
3) 8-Amino-7-oxononanoate <=> 7,8-Diaminononanoate. S-Adenosyl-L-methionine + 8-Amino-7-oxononanoate <=> S-Adenosyl-4-methylthio-2-oxobutanoate + 7,8-Diaminononanoate (R03231, EC 2.6.1.62). Catalysed by adenosylmethionine---8-amino-7-oxononanoate aminotransferase: bioA (R9X41_11620).
4) 7,8-Diaminononanoate <=> Dethiobiotin. ATP + 7,8-Diaminononanoate + CO2 <=> ADP + Orthophosphate + Dethiobiotin (R03182, EC 6.3.3.3). Catalysed by dethiobiotin synthetase: bioD (R9X41_11610).
5) Dethiobiotin <=> Biotin. Dethiobiotin + Sulfur donor + 2 S-Adenosyl-L-methionine + 2 e- + 2 H+ <=> Biotin + 2 L-Methionine + 2 5'-Deoxyadenosine (R01078, EC 2.8.1.6). Catalysed by biotin synthase: bioB (R9X41_11605).

[Trehalose biosynthesis, D-glucose-1P => trehalose (module M00565, complete in this genome)]
1) D-Glucose 1-phosphate <=> ADP-glucose. ATP + D-Glucose 1-phosphate <=> Diphosphate + ADP-glucose (R00948, EC 2.7.7.27). Catalysed by glucose-1-phosphate adenylyltransferase: glgC (R9X41_06500), glgC (R9X41_14350).
2) ADP-glucose <=> Amylose. ADP-glucose + Amylose <=> ADP + Amylose (R02421, EC 2.4.1.21). Catalysed by starch synthase: glgA (R9X41_14330).
3) Amylose <=> Starch (R02110, EC 2.4.1.18). Catalysed by 1,4-alpha-glucan branching enzyme: glgB (R9X41_14355).
4) Starch <=> Maltodextrin. Starch + n H2O <=> (n+1) Maltodextrin (R11261, EC 3.2.1.68). Catalysed by isoamylase: glgX (R9X41_14345).
5) Maltodextrin <=> 1-alpha-D-[(1->4)-alpha-D-Glucosyl](n-1)-alpha-D-glucopyranoside. Reaction R01824. No gene is listed for this step.
6) 1-alpha-D-[(1->4)-alpha-D-Glucosyl](n-1)-alpha-D-glucopyranoside <=> alpha,alpha-Trehalose. 1-alpha-D-[(1->4)-alpha-D-Glucosyl](n-1)-alpha-D-glucopyranoside + H2O <=> alpha,alpha-Trehalose + Maltodextrin (R11256, EC 3.2.1.141). Catalysed by maltooligosyltrehalose trehalohydrolase: treZ (R9X41_14340).

[Molybdenum cofactor biosynthesis, GTP => molybdenum cofactor (module M00880, complete in this genome)]
1) GTP <=> (8S)-3',8-Cyclo-7,8-dihydroguanosine 5'-triphosphate. GTP + S-Adenosyl-L-methionine + Reduced acceptor <=> (8S)-3',8-Cyclo-7,8-dihydroguanosine 5'-triphosphate + 5'-Deoxyadenosine + L-Methionine + Acceptor (R09394, EC 4.1.99.22). Catalysed by GTP 3',8-cyclase: moaA (R9X41_09040).
2) (8S)-3',8-Cyclo-7,8-dihydroguanosine 5'-triphosphate <=> Precursor Z. (8S)-3',8-Cyclo-7,8-dihydroguanosine 5'-triphosphate + H2O <=> Precursor Z + Diphosphate (R11372, EC 4.6.1.17). Catalysed by cyclic pyranopterin monophosphate synthase: moaC (R9X41_22475).
3) Precursor Z <=> Molybdopterin. Precursor Z + 2 Thiocarboxy-[sulfur-carrier protein] <=> Molybdopterin + 2 Sulfur-carrier protein (R09395, EC 2.8.1.12). Catalysed by molybdopterin synthase catalytic subunit: R9X41_13120.
4) Molybdopterin <=> Adenylated molybdopterin. ATP + Molybdopterin <=> Diphosphate + Adenylated molybdopterin (R09726, EC 2.7.7.75). Catalysed by molybdopterin adenylyltransferase: mog (R9X41_10565).
5) Adenylated molybdopterin <=> Molybdoenzyme molybdenum cofactor. Adenylated molybdopterin + Molybdate <=> Molybdoenzyme molybdenum cofactor + AMP + H2O (R09735, EC 2.10.1.1). Catalysed by molybdopterin molybdotransferase: R9X41_13130.

[Pyrimidine degradation, uracil => 3-hydroxypropanoate (module M00939, complete in this genome)]
1) Uracil <=> (Z)-3-Ureidoacrylate peracid. Uracil + Reduced FMN + Oxygen <=> (Z)-3-Ureidoacrylate peracid + FMN (R09936, EC 1.14.99.46). Catalysed by pyrimidine oxygenase: rutA (R9X41_21355); flavin reductase: rutF (R9X41_21380).
2) (Z)-3-Ureidoacrylate peracid <=> (Z)-3-Peroxyaminoacrylate. (Z)-3-Ureidoacrylate peracid + H2O <=> (Z)-3-Peroxyaminoacrylate + Carbamate (R09947, EC 3.5.1.110). Catalysed by ureidoacrylate peracid hydrolase: rutB (R9X41_21360).
3) (Z)-3-Peroxyaminoacrylate <=> Aminoacrylate (R09982). Catalysed by aminoacrylate peracid reductase: rutC (R9X41_21365).
4) Aminoacrylate <=> 3-Oxopropanoate. Aminoacrylate + H2O <=> 3-Oxopropanoate + Ammonia (R09983, EC 3.5.1.-). Catalysed by aminoacrylate hydrolase: rutD (R9X41_21370), R9X41_21700.
5) 3-Oxopropanoate <=> 3-Hydroxypropanoate. 3-Hydroxypropanoate + NADP+ <=> 3-Oxopropanoate + NADPH + H+ (R09289, EC 1.1.1.-). Catalysed by 3-hydroxypropanoate dehydrogenase: R9X41_21120, R9X41_21375; 3-hydroxy acid dehydrogenase / malonic semialdehyde reductase: R9X41_07065.

[Adenine ribonucleotide biosynthesis, IMP => ADP,ATP (module M00049, complete in this genome)]
1) IMP <=> N6-(1,2-Dicarboxyethyl)-AMP. GTP + IMP + L-Aspartate <=> GDP + Orthophosphate + N6-(1,2-Dicarboxyethyl)-AMP (R01135, EC 6.3.4.4). Catalysed by adenylosuccinate synthase: R9X41_12975.
2) N6-(1,2-Dicarboxyethyl)-AMP <=> AMP. N6-(1,2-Dicarboxyethyl)-AMP <=> Fumarate + AMP (R01083, EC 4.3.2.2). Catalysed by adenylosuccinate lyase: purB.
3) AMP <=> ADP. ATP + AMP <=> 2 ADP (R00127, EC 2.7.4.3). Catalysed by adenylate kinase: adk (R9X41_06145).
4) ADP <=> ATP. ATP + NDP <=> ADP + Nucleoside triphosphate (R00331, EC 2.7.4.6). Catalysed by nucleoside-diphosphate kinase: ndk.

[CMP-KDO biosynthesis, ribulose-5P => CMP-KDO (module M00063, complete in this genome)]
1) D-Ribulose 5-phosphate <=> D-Arabinose 5-phosphate. D-Arabinose 5-phosphate <=> D-Ribulose 5-phosphate (R01530, EC 5.3.1.13). Catalysed by arabinose-5-phosphate isomerase: R9X41_23465.
2) D-Arabinose 5-phosphate <=> 3-Deoxy-D-manno-octulosonate 8-phosphate. 3-Deoxy-D-manno-octulosonate 8-phosphate + Orthophosphate <=> Phosphoenolpyruvate + D-Arabinose 5-phosphate + H2O (R03254, EC 2.5.1.55). Catalysed by 2-dehydro-3-deoxyphosphooctonate aldolase (KDO 8-P synthase): kdsA (R9X41_05950).
3) 3-Deoxy-D-manno-octulosonate 8-phosphate <=> 3-Deoxy-D-manno-octulosonate. 3-Deoxy-D-manno-octulosonate 8-phosphate + H2O <=> 3-Deoxy-D-manno-octulosonate + Orthophosphate (R03350, EC 3.1.3.45). Catalysed by 3-deoxy-D-manno-octulosonate 8-phosphate phosphatase (KDO 8-P phosphatase): R9X41_23470.
4) 3-Deoxy-D-manno-octulosonate <=> CMP-3-deoxy-D-manno-octulosonate. CTP + 3-Deoxy-D-manno-octulosonate <=> Diphosphate + CMP-3-deoxy-D-manno-octulosonate (R03351, EC 2.7.7.38). Catalysed by 3-deoxy-manno-octulosonate cytidylyltransferase (CMP-KDO synthetase): kdsB (R9X41_06150).

[Leucine biosynthesis, 2-oxoisovalerate => 2-oxoisocaproate (module M00432, complete in this genome)]
1) 3-Methyl-2-oxobutanoic acid + Acetyl-CoA <=> alpha-Isopropylmalate. alpha-Isopropylmalate + CoA <=> Acetyl-CoA + 3-Methyl-2-oxobutanoic acid + H2O (R01213, EC 2.3.3.13). Catalysed by 2-isopropylmalate synthase: leuA (R9X41_09120).
2) alpha-Isopropylmalate => (2R,3S)-3-Isopropylmalate. alpha-Isopropylmalate <=> 2-Isopropylmaleate + H2O (R03968, EC 4.2.1.33). Catalysed by 3-isopropylmalate/(R)-2-methylmalate dehydratase large subunit: R9X41_01260, leuC (R9X41_06605), leuC (R9X41_13220), leuC (R9X41_14930), leuC (R9X41_17185); 3-isopropylmalate/(R)-2-methylmalate dehydratase small subunit: leuD (R9X41_01255), leuD (R9X41_06610), leuD (R9X41_13225), R9X41_14935, leuD (R9X41_17190). Then: (2R,3S)-3-Isopropylmalate <=> 2-Isopropylmaleate + H2O (R04001, EC 4.2.1.33). Catalysed by 3-isopropylmalate/(R)-2-methylmalate dehydratase large subunit: R9X41_01260, leuC; 3-isopropylmalate/(R)-2-methylmalate dehydratase small subunit: leuD, R9X41_14935.
3) (2R,3S)-3-Isopropylmalate <=> 4-Methyl-2-oxopentanoate. (2R,3S)-3-Isopropylmalate + NAD+ <=> (2S)-2-Isopropyl-3-oxosuccinate + NADH + H+ (R04426, EC 1.1.1.85). Catalysed by 3-isopropylmalate dehydrogenase: R9X41_06550, leuB (R9X41_13230). Then: 4-Methyl-2-oxopentanoate + CO2 <=> (2S)-2-Isopropyl-3-oxosuccinate (R01652). Non-enzymatic.

[Fatty acid biosynthesis, initiation (module M00082, complete in this genome)]
1) Acetyl-CoA <=> Malonyl-CoA. ATP + Acetyl-CoA + HCO3- <=> ADP + Orthophosphate + Malonyl-CoA (R00742, EC 6.4.1.2). Catalysed by acetyl-CoA carboxylase, biotin carboxylase subunit: accC (R9X41_18765); acetyl-CoA carboxylase carboxyl transferase subunit alpha: R9X41_09785; acetyl-CoA carboxylase carboxyl transferase subunit beta: accD (R9X41_13270); acetyl-CoA carboxylase biotin carboxyl carrier protein: accB (R9X41_18770).
2) Malonyl-CoA <=> Malonyl-[acyl-carrier protein]. Malonyl-CoA + Acyl-carrier protein <=> CoA + Malonyl-[acyl-carrier protein] (R01626, EC 2.3.1.39). Catalysed by [acyl-carrier-protein] S-malonyltransferase: fabD (R9X41_17930).
3) From the substrate of step 1: Acetyl-CoA <=> Acetyl-[acyl-carrier protein]. Reaction R01624. No gene is listed for this step.
4) Acetyl-[acyl-carrier protein] + Malonyl-[acyl-carrier protein] <=> Acetoacetyl-[acp]. Reaction R04355 (R9X41_23630, R9X41_00005, fabF), as in step 1 of module M00083.
* Alternative to steps 3-4: Acetyl-CoA + Malonyl-[acyl-carrier protein] <=> Acetoacetyl-[acp]. Acetyl-CoA + Malonyl-[acyl-carrier protein] <=> Acetoacetyl-[acp] + CoA + CO2 (R10707, EC 2.3.1.180). Catalysed by 3-oxoacyl-[acyl-carrier-protein] synthase III: R9X41_03700, R9X41_17935.

[dTDP-L-Rha biosynthesis, Glc-1P => dTDP-L-Rha (module M00793, complete in this genome)]
1) D-Glucose 1-phosphate <=> dTDP-glucose. dTTP + D-Glucose 1-phosphate <=> Diphosphate + dTDP-glucose (R02328, EC 2.7.7.24). Catalysed by glucose-1-phosphate thymidylyltransferase: rfbA (R9X41_05435).
2) dTDP-glucose <=> dTDP-4-oxo-6-deoxy-D-glucose. dTDP-glucose <=> dTDP-4-oxo-6-deoxy-D-glucose + H2O (R06513, EC 4.2.1.46). Catalysed by dTDP-glucose 4,6-dehydratase: R9X41_05380, rfbB (R9X41_05425).
3) dTDP-4-oxo-6-deoxy-D-glucose <=> dTDP-4-dehydro-beta-L-rhamnose (R06514, EC 5.1.3.13). Catalysed by dTDP-4-dehydrorhamnose 3,5-epimerase: rfbC (R9X41_05440).
4) dTDP-4-dehydro-beta-L-rhamnose <=> dTDP-L-rhamnose. dTDP-L-rhamnose + NADP+ <=> dTDP-4-dehydro-beta-L-rhamnose + NADPH + H+ (R02777, EC 1.1.1.133). Catalysed by dTDP-4-dehydrorhamnose reductase: rfbD (R9X41_05430).

[Lipoic acid biosynthesis, plants and bacteria, octanoyl-ACP => dihydrolipoyl-E2/H (module M00881, complete in this genome)]
1) Octanoyl-[acp] <=> [Lipoyl-carrier protein E2]-N6-octanoyl-L-lysine. Octanoyl-[acp] + Lipoyl-carrier protein E2 <=> [Lipoyl-carrier protein E2]-N6-octanoyl-L-lysine + Acyl-carrier protein (R12427, EC 2.3.1.181). Catalysed by lipoyl(octanoyl) transferase: lipB (R9X41_21985).
2) [Lipoyl-carrier protein E2]-N6-octanoyl-L-lysine <=> Enzyme N6-(dihydrolipoyl)lysine. [Lipoyl-carrier protein E2]-N6-octanoyl-L-lysine + [Fe-S] cluster scaffold protein carrying a [4Fe-4S]2+ cluster + 2 S-Adenosyl-L-methionine + 2 Reduced [2Fe-2S] ferredoxin + 8 H+ <=> Enzyme N6-(dihydrolipoyl)lysine + [Fe-S] cluster scaffold protein + 2 Hydrogen sulfide + 4 Fe2+ + 2 L-Methionine + 2 5'-Deoxyadenosine + 2 Oxidized [2Fe-2S] ferredoxin (R12423, EC 2.8.1.8). Catalysed by lipoyl synthase: lipA (R9X41_21990).
3) From the substrate of step 1: Octanoyl-[acp] <=> [Glycine cleavage system H]-N6-octanoyl-L-lysine. Octanoyl-[acp] + Glycine cleavage system H <=> [Glycine cleavage system H]-N6-octanoyl-L-lysine + Acyl-carrier protein (R12428, EC 2.3.1.181). Catalysed by lipoyl(octanoyl) transferase: lipB.
4) [Glycine cleavage system H]-N6-octanoyl-L-lysine <=> Dihydrolipoylprotein. [Glycine cleavage system H]-N6-octanoyl-L-lysine + [Fe-S] cluster scaffold protein carrying a [4Fe-4S]2+ cluster + 2 S-Adenosyl-L-methionine + 2 Reduced [2Fe-2S] ferredoxin + 8 H+ <=> Dihydrolipoylprotein + [Fe-S] cluster scaffold protein + 2 Hydrogen sulfide + 4 Fe2+ + 2 L-Methionine + 2 5'-Deoxyadenosine + 2 Oxidized [2Fe-2S] ferredoxin (R12424, EC 2.8.1.8). Catalysed by lipoyl synthase: lipA.

[Guanine ribonucleotide degradation, GMP => Urate (module M00959, complete in this genome)]
1) GMP <=> Guanosine. GMP + H2O <=> Guanosine + Orthophosphate (R01227, EC 3.1.3.5). Catalysed by 5'-nucleotidase: R9X41_04210; 5'/3'-nucleotidase: surE.
2) Guanosine <=> Guanine. Guanosine + Orthophosphate <=> Guanine + alpha-D-Ribose 1-phosphate (R02147, EC 2.4.2.1). Catalysed by purine-nucleoside/S-methyl-5'-thioadenosine phosphorylase / adenosine deaminase: pgeF; purine/pyrimidine-nucleoside phosphorylase: R9X41_17825.
3) Guanine <=> Xanthine. Guanine + H2O <=> Xanthine + Ammonia (R01676, EC 3.5.4.3). Catalysed by guanine deaminase: guaD (R9X41_18105).
4) Xanthine <=> Urate. Reaction R02103 (R9X41_01960, paoC, R9X41_07135, R9X41_23070, R9X41_01955, R9X41_06770, R9X41_07130, R9X41_13515, R9X41_17150, R9X41_23065, xdhA, xdhB, R9X41_01950, paoA, R9X41_07125, R9X41_23060), as in step 7 of module M00958.

[UDP-MurNAc biosynthesis, anhMurNAc => UDP-MurNAc (module M00996, complete in this genome)]
1) 1,6-Anhydro-N-acetyl-beta-muramate <=> N-Acetylmuramic acid 6-phosphate. ATP + 1,6-Anhydro-N-acetyl-beta-muramate + H2O <=> ADP + N-Acetylmuramic acid 6-phosphate (R12755, EC 2.7.1.170). Catalysed by anhydro-N-acetylmuramic acid kinase: R9X41_19665.
2) N-Acetylmuramic acid 6-phosphate <=> N-Acetylmuramate. N-Acetylmuramic acid 6-phosphate + H2O <=> N-Acetylmuramate + Orthophosphate (R11785, EC 3.1.3.105). Catalysed by N-acetyl-D-muramate 6-phosphate phosphatase: gph (R9X41_04390).
3) N-Acetylmuramate <=> N-Acetylmuramic acid alpha-1-phosphate. N-Acetylmuramate + ATP <=> N-Acetylmuramic acid alpha-1-phosphate + ADP (R11024, EC 2.7.1.221). Catalysed by N-acetylmuramate 1-kinase: R9X41_23520.
4) N-Acetylmuramic acid alpha-1-phosphate <=> UDP-N-acetylmuramate. N-Acetylmuramic acid alpha-1-phosphate + UTP <=> UDP-N-acetylmuramate + Diphosphate (R11025, EC 2.7.7.99). Catalysed by N-acetyl-alpha-D-muramate 1-phosphate uridylyltransferase: R9X41_00045.

[Zeaxanthin biosynthesis, lycopene => beta-carotene => zeaxanthin (module M01045, complete in this genome)]
1) Lycopene <=> gamma-Carotene (R05341, EC 5.5.1.19). Catalysed by lycopene beta-cyclase: crtY (R9X41_16960).
2) gamma-Carotene <=> beta-Carotene (R03824, EC 5.5.1.19). Catalysed by lycopene beta-cyclase: crtY.
3) beta-Carotene => beta-Cryptoxanthin. beta-Carotene + 2 Reduced ferredoxin + H+ + Oxygen <=> beta-Cryptoxanthin + 2 Oxidized ferredoxin + H2O (R07558, EC 1.14.15.24). Catalysed by beta-carotene 3-hydroxylase: R9X41_16945.
4) beta-Cryptoxanthin => Zeaxanthin. beta-Cryptoxanthin + 2 Reduced ferredoxin + H+ + Oxygen <=> Zeaxanthin + 2 Oxidized ferredoxin + H2O (R07559, EC 1.14.15.24). Catalysed by beta-carotene 3-hydroxylase: R9X41_16945.

[Serine biosynthesis, glycerate-3P => serine (module M00020, complete in this genome)]
1) 3-Phospho-D-glycerate <=> 3-Phosphonooxypyruvate. 3-Phospho-D-glycerate + NAD+ <=> 3-Phosphonooxypyruvate + NADH + H+ (R01513, EC 1.1.1.95). Catalysed by D-3-phosphoglycerate dehydrogenase / 2-oxoglutarate reductase: R9X41_00485, R9X41_06125, R9X41_07275, R9X41_07300, R9X41_09880, R9X41_11725, R9X41_13620, serA (R9X41_13945), R9X41_16080.
2) 3-Phosphonooxypyruvate <=> O-Phospho-L-serine. O-Phospho-L-serine + 2-Oxoglutarate <=> 3-Phosphonooxypyruvate + L-Glutamate (R04173, EC 2.6.1.52). Catalysed by phosphoserine aminotransferase: serC (R9X41_04370).
3) O-Phospho-L-serine <=> L-Serine. O-Phospho-L-serine + H2O <=> L-Serine + Orthophosphate (R00582, EC 3.1.3.3). Catalysed by phosphoserine phosphatase: serB (R9X41_08115).

[Phenylalanine biosynthesis, chorismate => phenylpyruvate => phenylalanine (module M00024, complete in this genome)]
1) Chorismate <=> Prephenate (R01715, EC 5.4.99.5). Catalysed by chorismate mutase / prephenate dehydratase: pheA (R9X41_04365).
2) Prephenate <=> Phenylpyruvate. Prephenate <=> Phenylpyruvate + H2O + CO2 (R01373, EC 4.2.1.51). Catalysed by chorismate mutase / prephenate dehydratase: pheA.
3) Phenylpyruvate <=> L-Phenylalanine. L-Phenylalanine + 2-Oxoglutarate <=> Phenylpyruvate + L-Glutamate (R00694, EC 2.6.1.1, 2.6.1.57, 2.6.1.9). Catalysed by aspartate aminotransferase: R9X41_16035; histidinol-phosphate aminotransferase: R9X41_02780, R9X41_07975, hisC; aromatic-amino-acid transaminase: R9X41_07340.

[Tyrosine biosynthesis, chorismate => HPP => tyrosine (module M00025, complete in this genome)]
1) Chorismate <=> Prephenate. Reaction R01715 (pheA), as in step 1 of module M00024.
2) Prephenate <=> 3-(4-Hydroxyphenyl)pyruvate. Prephenate + NAD+ <=> 3-(4-Hydroxyphenyl)pyruvate + CO2 + NADH + H+ (R01728, EC 1.3.1.12). Catalysed by prephenate dehydrogenase: R9X41_04360.
3) 3-(4-Hydroxyphenyl)pyruvate <=> L-Tyrosine. L-Tyrosine + 2-Oxoglutarate <=> 3-(4-Hydroxyphenyl)pyruvate + L-Glutamate (R00734, EC 2.6.1.1, 2.6.1.57, 2.6.1.9). Catalysed by aspartate aminotransferase: R9X41_16035; histidinol-phosphate aminotransferase: R9X41_02780, R9X41_07975, hisC; aromatic-amino-acid transaminase: R9X41_07340.

[Proline biosynthesis, glutamate => proline (module M00015, complete in this genome)]
1) L-Glutamate <=> L-Glutamyl 5-phosphate. ATP + L-Glutamate <=> ADP + L-Glutamyl 5-phosphate (R00239, EC 2.7.2.11). Catalysed by glutamate 5-kinase: proB (R9X41_03255).
2) L-Glutamyl 5-phosphate <=> L-Glutamate 5-semialdehyde. L-Glutamate 5-semialdehyde + Orthophosphate + NADP+ <=> L-Glutamyl 5-phosphate + NADPH + H+ (R03313, EC 1.2.1.41). Catalysed by glutamate-5-semialdehyde dehydrogenase: R9X41_00745.
3) L-Glutamate 5-semialdehyde <=> (S)-1-Pyrroline-5-carboxylate. L-Glutamate 5-semialdehyde <=> (S)-1-Pyrroline-5-carboxylate + H2O (R03314). Non-enzymatic.
4) (S)-1-Pyrroline-5-carboxylate <=> L-Proline. L-Proline + NADP+ <=> (S)-1-Pyrroline-5-carboxylate + NADPH + H+ (R01251, EC 1.5.1.2). Catalysed by pyrroline-5-carboxylate reductase: proC (R9X41_21660).

[Assimilatory nitrate reduction, nitrate => ammonia (module M00531, complete in this genome)]
1) Nitrate <=> Nitrite. Nitrite + Acceptor + H2O <=> Nitrate + Reduced acceptor (R00798, EC 1.7.99.-). Catalysed by assimilatory nitrate reductase catalytic subunit: R9X41_10620.
2) Nitrite <=> Ammonia. Ammonia + 3 NAD+ + 2 H2O <=> Nitrite + 3 NADH + 3 H+ (R00787, EC 1.7.1.4). Catalysed by nitrite reductase [NAD(P)H] small subunit: nirD (R9X41_10625); nitrite reductase [NAD(P)H] large subunit: nirB (R9X41_10630). Alternatively: Ammonia + 3 NADP+ + 2 H2O <=> Nitrite + 3 NADPH + 3 H+ (R00789, EC 1.7.1.4). Catalysed by nitrite reductase [NAD(P)H] small subunit: nirD; nitrite reductase [NAD(P)H] large subunit: nirB.

[Phosphatidylethanolamine (PE) biosynthesis, PA => PS => PE (module M00093, complete in this genome)]
1) Phosphatidate <=> CDP-diacylglycerol. CTP + Phosphatidate <=> Diphosphate + CDP-diacylglycerol (R01799, EC 2.7.7.41). Catalysed by phosphatidate cytidylyltransferase: R9X41_08600.
2) CDP-diacylglycerol <=> Phosphatidylserine. CDP-diacylglycerol + L-Serine <=> CMP + Phosphatidylserine (R01800, EC 2.7.8.8). Catalysed by CDP-diacylglycerol---serine O-phosphatidyltransferase: pssA (R9X41_09115).
3) Phosphatidylserine <=> Phosphatidylethanolamine. Phosphatidylserine <=> Phosphatidylethanolamine + CO2 (R02055, EC 4.1.1.65). Catalysed by phosphatidylserine decarboxylase: asd (R9X41_20045).

[Arginine biosynthesis, ornithine => arginine (module M00844, complete in this genome)]
1) Carbamoyl phosphate + L-Ornithine <=> L-Citrulline. Carbamoyl phosphate + L-Ornithine <=> Orthophosphate + L-Citrulline (R01398, EC 2.1.3.3). Catalysed by ornithine carbamoyltransferase: argF (R9X41_14410).
2) L-Citrulline + L-Aspartate <=> N-(L-Arginino)succinate. ATP + L-Citrulline + L-Aspartate <=> AMP + Diphosphate + N-(L-Arginino)succinate (R01954, EC 6.3.4.5). Catalysed by argininosuccinate synthase: argG (R9X41_17830).
3) N-(L-Arginino)succinate <=> L-Arginine + Fumarate. N-(L-Arginino)succinate <=> Fumarate + L-Arginine (R01086, EC 4.3.2.1). Catalysed by argininosuccinate lyase: argH (R9X41_05640), argH (R9X41_15560), R9X41_21345.

[GDP-Man biosynthesis, Fru-6P => GDP-Man (module M01000, complete in this genome)]
1) D-Fructose 6-phosphate <=> D-Mannose 6-phosphate. D-Mannose 6-phosphate <=> D-Fructose 6-phosphate (R00772, EC 5.3.1.8). Catalysed by mannose-1-phosphate guanylyltransferase / mannose-6-phosphate isomerase: R9X41_05320, R9X41_15220.
2) D-Mannose 6-phosphate <=> D-Mannose 1-phosphate (R01818, EC 5.4.2.8). Catalysed by phosphomannomutase: R9X41_07540.
3) D-Mannose 1-phosphate <=> GDP-mannose. GTP + D-Mannose 1-phosphate <=> Diphosphate + GDP-mannose (R00885, EC 2.7.7.13). Catalysed by mannose-1-phosphate guanylyltransferase / mannose-6-phosphate isomerase: R9X41_05320, R9X41_15220.

[Glutathione biosynthesis, glutamate => glutathione (module M00118, complete in this genome)]
1) L-Glutamate <=> gamma-L-Glutamyl-L-cysteine. ATP + L-Glutamate + L-Cysteine <=> ADP + Orthophosphate + gamma-L-Glutamyl-L-cysteine (R00894, EC 6.3.2.2). Catalysed by glutamate---cysteine ligase: gshA (R9X41_00750), gshA (R9X41_11885); glutamate---cysteine ligase / carboxylate-amine ligase: R9X41_01020.
2) gamma-L-Glutamyl-L-cysteine <=> Glutathione. ATP + gamma-L-Glutamyl-L-cysteine + Glycine <=> ADP + Orthophosphate + Glutathione (R00497, EC 6.3.2.3). Catalysed by glutathione synthase: gshB (R9X41_00765).

[Proline degradation, proline => glutamate (module M00970, complete in this genome)]
1) L-Proline <=> (S)-1-Pyrroline-5-carboxylate. L-Proline + Quinone <=> (S)-1-Pyrroline-5-carboxylate + Hydroquinone (R01253, EC 1.5.5.2). Catalysed by RHH-type transcriptional regulator, proline utilization regulon repressor / proline dehydrogenase / delta 1-pyrroline-5-carboxylate dehydrogenase: putA (R9X41_13680).
2) (S)-1-Pyrroline-5-carboxylate <=> L-Glutamate 5-semialdehyde. L-Glutamate 5-semialdehyde <=> (S)-1-Pyrroline-5-carboxylate + H2O (R03314). Non-enzymatic.
3) L-Glutamate 5-semialdehyde <=> L-Glutamate. L-Glutamate 5-semialdehyde + NADP+ + H2O <=> L-Glutamate + NADPH + H+ (R13148, EC 1.2.1.88). Catalysed by RHH-type transcriptional regulator, proline utilization regulon repressor / proline dehydrogenase / delta 1-pyrroline-5-carboxylate dehydrogenase: putA.

[GDP-L-Fuc biosynthesis, GDP-Man => GDP-L-Fuc (module M01016, complete in this genome)]
1) GDP-mannose <=> GDP-4-dehydro-6-deoxy-D-mannose. GDP-mannose <=> GDP-4-dehydro-6-deoxy-D-mannose + H2O (R00888, EC 4.2.1.47). Catalysed by GDPmannose 4,6-dehydratase: gmd (R9X41_15185).
2) GDP-4-dehydro-6-deoxy-D-mannose <=> GDP-L-fucose. GDP-L-fucose + NADP+ <=> GDP-4-dehydro-6-deoxy-D-mannose + NADPH + H+ (R05692, EC 1.1.1.271). Catalysed by GDP-L-fucose synthase: R9X41_15180.

[KDO2-lipid A biosynthesis, Raetz pathway, LpxL-LpxM type (module M00060, partly present)]
1) UDP-N-acetyl-alpha-D-glucosamine <=> UDP-3-O-(3-hydroxytetradecanoyl)-N-acetylglucosamine. (3R)-3-Hydroxytetradecanoyl-[acyl-carrier protein] + UDP-N-acetyl-alpha-D-glucosamine <=> Acyl-carrier protein + UDP-3-O-(3-hydroxytetradecanoyl)-N-acetylglucosamine (R04567, EC 2.3.1.129). Catalysed by UDP-N-acetylglucosamine acyltransferase: lpxA (R9X41_08635).
2) UDP-3-O-(3-hydroxytetradecanoyl)-N-acetylglucosamine <=> UDP-3-O-(3-hydroxytetradecanoyl)-D-glucosamine. UDP-3-O-(3-hydroxytetradecanoyl)-N-acetylglucosamine + H2O <=> UDP-3-O-(3-hydroxytetradecanoyl)-D-glucosamine + Acetate (R04587, EC 3.5.1.108). Catalysed by UDP-3-O-[3-hydroxymyristoyl] N-acetylglucosamine deacetylase: lpxC (R9X41_19070).
